One subsystem of CP073105 (sDiegoMart/coralme), a genome-scale metabolic model of an organism or community that the file does not name: 6 reactions and 6 genes.
The model file names no subsystems; reactions are grouped by the subsystem or pathway that their identifiers have in BiGG, VMH, KEGG or MetaCyc, so a group may be only a fragment of its pathway.

1. Glutamine synthetase, EC 6.3.1.2
   ATP + L-Glutamate + Ammonium → ADP + Phosphate + H+ + L-Glutamine  (cytosol)
   Genes: G_PA14_67600 [KCX70_01470]

2. Glutaminase, EC 1.4.1.13, 1.4.7.1, 3.5.1.2, 3.5.1.38, 4.3.3.6, 6.3.4.2, 6.3.5.2, 6.3.5.4, 6.3.5.5
   H2O + L-Glutamine → L-Glutamate + Ammonium  (cytosol)
   Genes: G_PA14_43320 [KCX70_01305]

3. Glutamate Decarboxylase, EC 4.1.1.15, 4.1.1.19
   L-Glutamate + H+ → CO2 + 4-Aminobutanoate  (cytosol)
   Genes: G_PA14_63990 [KCX70_03815]

4. Glutamate dehydrogenase  NAD, EC 1.4.1.2, 1.4.1.3, 1.4.1.4
   L-Glutamate + H2O + NAD+ → Ammonium + H+ + NADH + 2-Oxoglutarate  (cytosol)
   Genes: G_PA14_24445 [KCX70_09415]

5. Glutamate synthase  NADH2, EC 1.4.1.14, 1.4.1.13
   H+ + NADH + 2-Oxoglutarate + L-Glutamine → 2 L-Glutamate + NAD+  (cytosol)
   Genes: G_PA14_66560 [KCX70_02495] and G_PA14_66570 [KCX70_02490]

6. Glutamate synthase (NADPH), EC 1.4.1.13, 1.4.1.14
   H+ + NADPH + 2-Oxoglutarate + L-Glutamine → 2 L-Glutamate + NADP+  (cytosol)
   Genes: G_PA14_66560 [KCX70_02495] and G_PA14_66570 [KCX70_02490]

Subsystem: Glutamate metabolism